148942.549 (emmamglass/PATHGENN): genome-scale metabolic model of Streptococcus equi subsp. equi
File 148942.549.sbml in the GitHub repository emmamglass/PATHGENN.

The model has 790 reactions, 895 metabolites and 589 genes. Metabolites by compartment: cytosol 866, extracellular 29.
The model file names no subsystems; reactions are grouped by the subsystem or pathway that their identifiers have in BiGG, VMH, KEGG or MetaCyc, so a group may be only a fragment of its pathway.

Subsystems (reactions, genes):
- Purine metabolism: 76, 58
- Pyrimidine metabolism: 65, 49
- Exchange and demand reactions: 56, 0
- Reactions with no subsystem: 45, 71
- Fatty acid biosynthesis: 36, 13
- Glycolysis / Gluconeogenesis: 27, 36
- Transport: 24, 0
- Cysteine and methionine metabolism: 20, 21
- Metabolism of xenobiotics by cytochrome P450: 20, 3
- Galactose metabolism: 18, 32
- Pentose phosphate pathway: 15, 27
- Phenylalanine, tyrosine and tryptophan biosynthesis: 14, 19
- Arginine and proline metabolism: 14, 15
- Nicotinate and nicotinamide metabolism: 14, 15
- Folate biosynthesis: 13, 13
- Glycine, serine and threonine metabolism: 12, 17
- Amino sugar and nucleotide sugar metabolism: 12, 18
- Starch and sucrose metabolism: 12, 17
- Terpenoid backbone biosynthesis: 12, 10
- One carbon pool by folate: 12, 11
- Fructose and mannose metabolism: 11, 25
- Phenylalanine metabolism: 10, 12
- Valine, leucine and isoleucine degradation: 10, 3
- Drug metabolism - other enzymes: 10, 10
- Alanine, aspartate and glutamate metabolism: 10, 14
- Pentose and glucuronate interconversions: 9, 11
- Fatty acid elongation: 9, 4
- Pantothenate and CoA biosynthesis: 9, 8
- Peptidoglycan biosynthesis: 7, 8
- Pyruvate metabolism: 7, 11
- Streptomycin biosynthesis: 7, 11
- Porphyrin and chlorophyll metabolism: 7, 8
- Glycerolipid metabolism: 6, 12
- Vitamin B6 metabolism: 6, 4
- Ubiquinone and other terpenoid-quinone biosynthesis: 6, 5
- Glycerophospholipid metabolism: 6, 5
- Selenocompound metabolism: 5, 13
- Propanoate metabolism: 5, 8
- Methane metabolism: 5, 5
- Chlorocyclohexane and chlorobenzene degradation: 5, 2
- Lysine biosynthesis: 4, 9
- Inositol phosphate metabolism: 4, 3
- Sphingolipid metabolism: 4, 5
- Riboflavin metabolism: 4, 9
- Aminobenzoate degradation: 4, 8
- Glutathione metabolism: 4, 4
- Drug metabolism - cytochrome P450: 4, 3
- Chloroalkane and chloroalkene degradation: 4, 4
- Fatty Acid Degradation: 3, 6
- Glyoxylate and dicarboxylate metabolism: 3, 7
- D-Glutamine and D-glutamate metabolism: 3, 4
- Biotin metabolism: 3, 2
- D-Alanine metabolism: 3, 5
- Benzoate degradation: 3, 3
- Xylene degradation: 3, 3
- Sulfur metabolism: 3, 5
- Thiamine metabolism: 3, 3
- Nitrotoluene degradation: 3, 2
- Ascorbate and aldarate metabolism: 2, 10
- Synthesis and degradation of ketone bodies: 2, 2
- Taurine and hypotaurine metabolism: 2, 3
- Carbon fixation in photosynthetic organisms: 2, 5
- Lipoic acid metabolism: 2, 1
- Styrene degradation: 2, 4
- Tryptophan metabolism: 2, 4
- Cyanoamino acid metabolism: 2, 1
- Phenylpropanoid biosynthesis: 2, 2
- Arachidonic acid metabolism: 2, 1
- Nitrogen metabolism: 2, 5
- Aminoacyl-tRNA biosynthesis: 2, 4
- Lipopolysaccharide biosynthesis: 2, 2
- Butanoate metabolism: 2, 3
- Caprolactam degradation: 2, 4
- Naphthalene degradation: 2, 3
- beta-Alanine metabolism: 1, 1
- unsaturated, even numbered fatty acid beta-oxidation: 1, 1
- Biosynthesis of unsaturated fatty acids: 1, 2
- cyanate degradation: 1, 1
- Biosynthesis of ansamycins: 1, 4
- Penicillin and cephalosporin biosynthesis: 1, 1
- lactose degradation II: 1, 2
- Glycosphingolipid biosynthesis - ganglio series: 1, 2
- N-Glycan biosynthesis: 1, 3
- pyruvate fermentation to acetate and lactate I: 1, 4
- superpathway of cytosolic glycolysis (plants), pyruvate dehydrogenase and TCA cycle: 1, 1
- molybdenum cofactor biosynthesis: 1, 2
- superpathway of seleno-compound metabolism: 1, 1
- glycerol degradation V: 1, 3
- Steroid hormone biosynthesis: 1, 1
- enterobacterial common antigen biosynthesis: 1, 1
- citrate lyase activation: 1, 3
- ribose phosphorylation: 1, 1
- Lysine degradation: 1, 2
- Limonene and pinene degradation: 1, 3
- Butirosin and neomycin biosynthesis: 1, 1
- Tyrosine metabolism: 1, 3
- Retinol metabolism: 1, 3
- Citrate cycle (TCA cycle): 1, 1
- Valine, leucine and isoleucine biosynthesis: 1, 1
- Phosphonate and phosphinate metabolism: 1, 1
- Flavone and flavonol biosynthesis: 1, 1
- C4 photosynthetic carbon assimilation cycle, NAD-ME type: 1, 0
- iron reduction and absorption: 1, 0

Biomass reaction Biomass Reaction: 0.4 Protein biosynthesis + 0.15 RNA transcription + 0.05 DNA replication + 0.05 Lipid + 0.2 Cell Wall polymer + 0.2 Cofactor Pool + 20 H2O + 20 ATP => Biomass + 20 ADP + 20 Phosphate